S80_minglc_871_04-11-2021 (andreas-wagner-uzh/community-assembly-2022): genome-scale metabolic model of an organism or community that the file does not name
File S80_minglc_871_04-11-2021.xml in the GitHub repository andreas-wagner-uzh/community-assembly-2022.

The model has 2163 reactions, 5616 metabolites and 0 genes. Metabolites by compartment: cytosol 4836, periplasm 447, extracellular space 333.
The model file names no subsystems; reactions are grouped by the subsystem or pathway that their identifiers have in BiGG, VMH, KEGG or MetaCyc, so a group may be only a fragment of its pathway.

Subsystems (reactions, genes):
- Transport: 775, 0
- Reactions with no subsystem: 750, 0
- Exchange and demand reactions: 314, 0
- Cysteine and methionine metabolism: 14, 0
- Arginine and proline metabolism: 14, 0
- Phenylalanine metabolism: 12, 0
- Purine metabolism: 11, 0
- Tyrosine metabolism: 10, 0
- Pentose and glucuronate interconversions: 9, 0
- Glycine, serine and threonine metabolism: 8, 0
- Histidine metabolism: 8, 0
- Pyrimidine metabolism: 8, 0
- Glyoxylate and dicarboxylate metabolism: 8, 0
- Butanoate metabolism: 8, 0
- Ascorbate and aldarate metabolism: 8, 0
- Lysine degradation: 7, 0
- Pantothenate and CoA biosynthesis: 6, 0
- beta-Alanine metabolism: 6, 0
- Propanoate metabolism: 6, 0
- Aminobenzoate degradation: 6, 0
- Tryptophan metabolism: 6, 0
- Benzoate degradation: 6, 0
- Pentose phosphate pathway: 5, 0
- Folate biosynthesis: 5, 0
- Galactose metabolism: 5, 0
- Fructose and mannose metabolism: 5, 0
- Pyruvate metabolism: 5, 0
- Caffeine metabolism: 4, 0
- Flavonoid biosynthesis: 4, 0
- Glycolysis / Gluconeogenesis: 4, 0
- Ubiquinone and other terpenoid-quinone biosynthesis: 4, 0
- One carbon pool by folate: 4, 0
- C5-Branched dibasic acid metabolism: 4, 0
- Steroid hormone biosynthesis: 4, 0
- Terpenoid backbone biosynthesis: 4, 0
- Retinol metabolism: 4, 0
- Carotenoid biosynthesis: 4, 0
- Xylene degradation: 3, 0
- Chlorocyclohexane and chlorobenzene degradation: 3, 0
- Amino sugar and nucleotide sugar metabolism: 3, 0
- Phenylalanine, tyrosine and tryptophan biosynthesis: 3, 0
- Sulfur metabolism: 3, 0
- Primary bile acid biosynthesis: 3, 0
- Fatty acid elongation: 3, 0
- Cyanoamino acid metabolism: 3, 0
- Vitamin B6 metabolism: 3, 0
- Riboflavin metabolism: 3, 0
- Nicotinate and nicotinamide metabolism: 3, 0
- Alanine, aspartate and glutamate metabolism: 3, 0
- Glycerolipid metabolism: 2, 0
- Glycerophospholipid metabolism: 2, 0
- Synthesis and degradation of ketone bodies: 2, 0
- Valine, leucine and isoleucine degradation: 2, 0
- Nitrogen metabolism: 2, 0
- tetrahydropteridine recycling: 2, 0
- Styrene degradation: 2, 0
- propene degradation: 2, 0
- Methane metabolism: 2, 0
- Toluene degradation: 2, 0
- Lysine biosynthesis: 2, 0
- Chloroalkane and chloroalkene degradation: 2, 0
- Fatty Acid Degradation: 2, 0
- Steroid biosynthesis: 2, 0
- Phenylpropanoid biosynthesis: 2, 0
- Biosynthesis of 12-, 14- and 16-membered macrolides: 1, 0
- Thiamine metabolism: 1, 0
- Atrazine degradation: 1, 0
- D-Alanine metabolism: 1, 0
- arachidonate metabolites biosynthesis: 1, 0
- Fluorobenzoate degradation: 1, 0
- Taurine and hypotaurine metabolism: 1, 0
- 1,2-propanediol biosynthesis from lactate (engineered): 1, 0
- L-tryptophan degradation VIII (to tryptophol): 1, 0
- Selenocompound metabolism: 1, 0
- Tropane, piperidine and pyridine alkaloid biosynthesis: 1, 0
- D-sorbitol biosynthesis I: 1, 0
- Butirosin and neomycin biosynthesis: 1, 0
- Porphyrin and chlorophyll metabolism: 1, 0
- Isoflavonoid biosynthesis: 1, 0
- DDT degradation: 1, 0
- conversion of succinate to propanoate: 1, 0
- Valine, leucine and isoleucine biosynthesis: 1, 0
- Biosynthesis of unsaturated fatty acids: 1, 0
- catechol degradation to beta-ketoadipate: 1, 0
- L-proline biosynthesis II (from arginine): 1, 0
- acetone degradation II (to acetoacetate): 1, 0
- Biotin metabolism: 1, 0
- D-arabinose degradation II: 1, 0
- Biosynthesis of siderophore group nonribosomal peptides: 1, 0
- Carbon fixation in photosynthetic organisms: 1, 0
- superoxide radicals degradation: 1, 0
- 4-chlorocatechol degradation: 1, 0
- Citrate cycle (TCA cycle): 1, 0
- Phosphonate and phosphinate metabolism: 1, 0
- cyanurate degradation: 1, 0
- 4-hydroxyphenylacetate degradation: 1, 0

Biomass reaction ECOLI_1_Biomass: H2O [cytosol] + ATP [cytosol] + NAD [cytosol] + NADP [cytosol] + CoA [cytosol] + FAD [cytosol] + Pyridoxal phosphate [cytosol] + S-Adenosyl-L-methionine [cytosol] + Fe2+ [cytosol] + L-Glutamate [cytosol] + Heme [cytosol] + Manganese [cytosol] + Glycine [cytosol] + Zn2+ [cytosol] + L-Alanine [cytosol] + GTP [cytosol] + L-Lysine [cytosol] + L-Aspartate [cytosol] + Sulfate [cytosol] + L-Arginine [cytosol] + CTP [cytosol] + L-Glutamine [cytosol] + L-Serine [cytosol] + TPP [cytosol] + L-Methionine [cytosol] + UTP [cytosol] + Ca2+ [cytosol] + L-Tryptophan [cytosol] + L-Phenylalanine [cytosol] + L-Tyrosine [cytosol] + L-Cysteine [cytosol] + Tetrahydrofolate [cytosol] + C00115 [cytosol] + L-Leucine [cytosol] + dATP [cytosol] + L-Histidine [cytosol] + 5-10-Methylenetetrahydrofolate [cytosol] + L-Proline [cytosol] + L-Asparagine [cytosol] + Co2+ [cytosol] + L-Valine [cytosol] + L-Threonine [cytosol] + 10-Formyltetrahydrofolate [cytosol] + K+ [cytosol] + Riboflavin [cytosol] + dGTP [cytosol] + Mg [cytosol] + L-Isoleucine [cytosol] + dCTP [cytosol] + TTP [cytosol] + Siroheme [cytosol] + NH3 [cytosol] + C03543 [cytosol] + 2-Octaprenyl-6-hydroxyphenol [cytosol] + kdo2-lipid iva [extracellular space] + Molybdate [cytosol] + cu2 [cytosol] + fe3 [cytosol] + murein5px4p [periplasm] + Phosphatidylethanolamine (dihexadecanoyl, n-C16:0) [cytosol] + pe160 [periplasm] + Phosphatidylethanolamine (dihexadec-9enoyl, n-C16:1) [cytosol] + pe161 [periplasm] => ADP [cytosol] + Phosphate [cytosol] + PPi [cytosol] + H+ [cytosol]

Biomass reaction E. coli biomass objective function (iJO1366) - WT - with 53.95 GAM estimate: 0.000223 2-Demethylmenaquinol 8 [cytosol] + 2.5e-05 [2Fe-2S] iron-sulfur cluster [cytosol] + 0.000248 [4Fe-4S] iron-sulfur cluster [cytosol] + 48.7529 H2O [cytosol] + 54.12 ATP [cytosol] + 0.001787 NAD [cytosol] + 4.5e-05 NADH [cytosol] + 0.000335 NADPH [cytosol] + 0.000112 NADP [cytosol] + 0.000168 CoA [cytosol] + 0.000223 FAD [cytosol] + 0.000223 Pyridoxal phosphate [cytosol] + 0.000223 S-Adenosyl-L-methionine [cytosol] + 0.006388 Fe2+ [cytosol] + 0.000279 Acetyl-CoA [cytosol] + 0.255712 L-Glutamate [cytosol] + 0.000223 Heme [cytosol] + 0.000658 Manganese [cytosol] + 0.595297 Glycine [cytosol] + 0.000324 Zn2+ [cytosol] + 0.499149 L-Alanine [cytosol] + 0.209121 GTP [cytosol] + 0.333448 L-Lysine [cytosol] + 0.234232 L-Aspartate [cytosol] + 0.000223 GSH [cytosol] + 0.004126 Sulfate [cytosol] + 0.28742 L-Arginine [cytosol] + 0.129799 CTP [cytosol] + 0.255712 L-Glutamine [cytosol] + 0.209684 L-Serine [cytosol] + 0.000223 TPP [cytosol] + 0.149336 L-Methionine [cytosol] + 0.140101 UTP [cytosol] + 0.004952 Ca2+ [cytosol] + 0.055234 L-Tryptophan [cytosol] + 0.180021 L-Phenylalanine [cytosol] + 0.133993 L-Tyrosine [cytosol] + 3.1e-05 Malonyl-CoA [cytosol] + 9.8e-05 Succinyl-CoA [cytosol] + 0.088988 L-Cysteine [cytosol] + 0.000223 Tetrahydrofolate [cytosol] + 2e-06 btn [cytosol] + 0.437778 L-Leucine [cytosol] + 0.024805 dATP [cytosol] + 0.03327 Putrescine [cytosol] + 0.092056 L-Histidine [cytosol] + 0.000223 5-10-Methylenetetrahydrofolate [cytosol] + 0.214798 L-Proline [cytosol] + 0.234232 L-Asparagine [cytosol] + 2.4e-05 Co2+ [cytosol] + 0.154187 glycogen [cytosol] + 0.411184 L-Valine [cytosol] + 0.246506 L-Threonine [cytosol] + 0.000223 adocbl [cytosol] + 0.000223 10-Formyltetrahydrofolate [cytosol] + 0.18569 K+ [cytosol] + 0.000223 chor [cytosol] + 0.000223 Riboflavin [cytosol] + 0.025612 dGTP [cytosol] + 0.000307 ni2 [cytosol] + 0.008253 Mg [cytosol] + 0.006744 Spermidine [cytosol] + 0.000223 QH2 [cytosol] + 0.282306 L-Isoleucine [cytosol] + 0.000223 5mthf [cytosol] + 0.025612 dCTP [cytosol] + 0.024805 TTP [cytosol] + 0.004952 cl [cytosol] + 0.000223 Siroheme [cytosol] + 0.012379 NH3 [cytosol] + 5.5e-05 udcpdp [cytosol] + 0.000223 Menaquinol [cytosol] + 7e-06 Molybdate [cytosol] + 0.000116 Bis-molybdopterin guanine dinucleotide [cytosol] + 0.002944 clpn160 [periplasm] + 0.00229 clpn161 [periplasm] + 0.00118 clpn181 [periplasm] + 0.008151 colipa [extracellular space] + 0.000674 cu2 [cytosol] + 0.000223 Enterochelin [cytosol] + 0.007428 fe3 [cytosol] + 0.000223 Heme O C49H56FeN4O5 [cytosol] + 3e-06 Lipoate (protein bound) [cytosol] + 7e-06 Molybdopterin cytosine dinucleotide [cytosol] + 7e-06 Molybdopterin guanine dinucleotide [cytosol] + 0.001345 murein3p3p [periplasm] + 0.000605 murein3px4p [periplasm] + 0.005381 murein4p4p [periplasm] + 0.005448 murein4px4p [periplasm] + 0.000673 murein4px4px4p [periplasm] + 0.012366 Phosphatidylethanolamine (dihexadecanoyl, n-C16:0) [cytosol] + 0.031798 pe160 [periplasm] + 0.009618 Phosphatidylethanolamine (dihexadec-9enoyl, n-C16:1) [cytosol] + 0.024732 pe161 [periplasm] + 0.004957 Phosphatidylethanolamine (dioctadec-11-enoyl, n-C18:1) [cytosol] + 0.012747 pe181 [periplasm] + 0.005707 Phosphatidylglycerol (dihexadecanoyl, n-C16:0) [cytosol] + 0.004892 pg160 [periplasm] + 0.004439 Phosphatidylglycerol (dihexadec-9-enoyl, n-C16:1) [cytosol] + 0.003805 pg161 [periplasm] + 0.002288 Phosphatidylglycerol (dioctadec-11-enoyl, n-C18:1) [cytosol] + 0.001961 pg181 [periplasm] => 53.95 ADP [cytosol] + 53.9459 Phosphate [cytosol] + 0.749831 PPi [cytosol] + 53.95 H+ [cytosol]